Threonine and Lysine Metabolism in Bacteroides cellulosilyticus DSM 14838
Subsystem of Bacteroides cellulosilyticus DSM 14838 (cgj-tang/MAMBO_MCMC_run), a genome-scale metabolic model of Bacteroides cellulosilyticus DSM 14838. It holds 10 reactions and 11 genes.
The model file names no subsystems; reactions are grouped by the subsystem or pathway that their identifiers have in BiGG, VMH, KEGG or MetaCyc, so a group may be only a fragment of its pathway.

reaction | equation | compartment | EC | gene rule | PMID
AOBUTDs: L-2-amino-3-oxobutanoate decarboxylation (spontaneous) | L-2-amino-3-oxobutanoic acid + H+ → ammonioacetone + CO2 | cytosol | 1.1.1.381 | - | -
DAPE: diaminopimelate epimerase | LL-2,6-Diaminoheptanedioate ⇌ meso-2,6-Diaminoheptanedioate | cytosol | 5.1.1.7 | 537012.5.peg.3641 | -
DAPDC: diaminopimelate decarboxylase | meso-2,6-Diaminoheptanedioate + H+ → CO2 + L-lysinium(1+) | cytosol | 4.1.1.20 | 537012.5.peg.533 and 537012.5.peg.534 | -
LYSAM: Lysine 2,3-aminomutase (EC 5.4.3.2) | L-lysinium(1+) ⇌ (3S)-3,6-Diaminohexanoate | cytosol | 5.4.3.2 | 0000000.0.peg.3335 | -
HSDy: homoserine dehydrogenase (NADPH) | L-homoserine + NADP+ ⇌ L-Aspartate 4-semialdehyde + H+ + NADPH | cytosol | 1.1.1.3 | 537012.5.peg.185 | -
ASAD: aspartate-semialdehyde dehydrogenase | L-Aspartate 4-semialdehyde + NADP+ + phosphate ⇌ 4-Phospho-L-aspartate + H+ + NADPH | cytosol | 1.2.1.11 | 537012.5.peg.5056 | -
DHDPS: dihydrodipicolinate synthase | L-Aspartate 4-semialdehyde + pyruvate → 2,3-Dihydrodipicolinate + 2 H2O + H+ | cytosol | 4.3.3.7 | 537012.5.peg.4370 | -
DHDPRy: dihydrodipicolinate reductase (NADPH) | 2,3-Dihydrodipicolinate + H+ + NADPH → NADP+ + 2,3,4,5-Tetrahydrodipicolinate | cytosol | 1.3.1.26 | 537012.5.peg.1360 | -
HSK: homoserine kinase | ATP + L-homoserine → ADP + H+ + O-phosphonato-L-homoserine(2-) | cytosol | 2.7.1.39 | 537012.5.peg.186 or 537012.5.peg.3859 | -
THRS: threonine synthase | H2O + O-phosphonato-L-homoserine(2-) → phosphate + L-threonine | cytosol | 4.2.3.1 | 537012.5.peg.187 | -

Genes: 537012.5.peg.5056, 537012.5.peg.533, 537012.5.peg.534, 537012.5.peg.3641, 537012.5.peg.1360, 537012.5.peg.4370, 537012.5.peg.185, 537012.5.peg.186, 537012.5.peg.3859, 0000000.0.peg.3335, 537012.5.peg.187